HepG2_ecModel (SysBioChalmers/EnzymeConstrained_humanModels), a genome-scale metabolic model of an organism or community that the file does not name: subsystems with one or two reactions
The model file names no subsystems; reactions are grouped by the subsystem or pathway that their identifiers have in BiGG, VMH, KEGG or MetaCyc, so a group may be only a fragment of its pathway.

Pyruvate metabolism
- malate + NADP+ -> CO2 + H+ + NADPH + pyruvate in the cytosol. HMR_4089 (EC 1.1.1.38, 1.1.1.40), encoded by RWDD2A.

Nucleotide metabolism
- 5,6-Dihydrouracil + NAD+ -> H+ + NADH + uracil in the cytosol. HMR_4344 (EC 1.3.1.1), no gene assigned.
- H+ + NADH + uracil -> 5,6-Dihydrouracil + NAD+ in the cytosol. (reversible) (EC 1.3.1.1), no gene assigned.

Tryptophan metabolism
- 2-amino-3-carboxymuconate semialdehyde -> H2O + quinolinate in the cytosol. HMR_4250, no gene assigned.

Cysteine and methionine metabolism
- dehydroalanine + H+ + NADPH + PAPS -> L-cysteate + NADP+ + PAP in the cytosol. HMR_8062, no gene assigned.

beta-Alanine metabolism
- H2O + O2 + spermidine -> 1,3-diaminopropane + 4-aminobutanal + H2O2 in the cytosol. HMR_7991, no gene assigned.

Protein modification
- arginine -> L-arginine + H2O in the cytosol. HMR_7621, no gene assigned.

Protein degradation
- albumin + 304 ATP + 304 H2O -> 304 ADP + 63 alanine + 27 arginine + 17 asparagine + 36 aspartate + 35 cysteine + 62 glutamate + 20 glutamine + 13 glycine + 16 histidine + 9 isoleucine + 64 leucine + 60 lysine + 7 methionine + 35 phenylalanine + 304 Pi + 24 proline + 28 serine + 29 threonine + 2 tryptophan + 19 tyrosine + 43 valine in the cytosol. HMR_5258, no gene assigned.

Sulfur metabolism
- 3-sulfinylpyruvic acid + H2O -> pyruvate + sulfite in the mitochondria. HMR_3866, no gene assigned.

Tricarboxylic acid cycle and glyoxylate/dicarboxylate metabolism
- hydroxypyruvate -> CO2 + glycolaldehyde in the mitochondria. HMR_8777, no gene assigned.

ROS detoxification
- bilirubin + bilirubin-bisglucuronoside -> 2 bilirubin-monoglucuronoside in the endoplasmic reticulum. HMR_4767 (EC 2.4.1.95), no gene assigned.

Arachidonic acid metabolism
- 5-oxo-12-HETE -> 5-oxo-6-trans-LTB4 in the cytosol. HMR 0979, no gene assigned.
- 5-oxo-6-trans-LTB4 -> 5-oxo-12-HETE in the cytosol. (reversible), no gene assigned.

Eicosanoid metabolism
- H2O + leukotriene F4 -> glutamate + leukotriene E4 in the cytosol. HMR_8549, no gene assigned.
- glutamate + leukotriene E4 -> H2O + leukotriene F4 in the cytosol. (reversible), no gene assigned.

Carnitine shuttle (cytosolic)
- 4(R),8-dimethyl-nonanoyl-CoA + L-carnitine -> 4,8-dimethylnonanoylcarnitine + CoA in the cytosol. HMR_3521, no gene assigned.
- 4,8-dimethylnonanoylcarnitine + CoA -> 4(R),8-dimethyl-nonanoyl-CoA + L-carnitine in the cytosol. (reversible), no gene assigned.

Beta oxidation of even-chain fatty acids (peroxisomal)
- 12,15,18,21-tetracosatetraenoyl-CoA + 11 CoA + 11 H2O + 11 NAD+ + 7 O2 -> 12 acetyl-CoA + 11 H+ + 7 H2O2 + 11 NADH in the peroxisome. HMR 3053, no gene assigned.

Beta oxidation of odd-chain fatty acids (mitochondrial)
- (10Z)-heptadecenoyl-CoA + 7 CoA + 6 FAD + 7 H2O + 7 NAD+ -> 7 acetyl-CoA + 6 FADH2 + 7 H+ + 7 NADH + propanoyl-CoA in the mitochondria. HMR 3396, no gene assigned.

Formation and hydrolysis of cholesterol esters
- cholesterol-ester pool -> 0.0001 cholesterol-ester-10,13,16,19-docosa + 0.0001 cholesterol-ester-10,13,16-docosa + 0.0001 cholesterol-ester-10-hepta + 0.0001 cholesterol-ester-11,14,17-eico + 0.0001 cholesterol-ester-11,14-eicosa + 0.0001 cholesterol-ester-11-docose + 0.0001 cholesterol-ester-11-eico + 0.0001 cholesterol-ester-12,15,18,21-tetracosa + 0.0001 cholesterol-ester-13,16,19-doco + 0.0001 cholesterol-ester-13,16-docosa + 0.0001 cholesterol-ester-13-docose + 0.0001 cholesterol-ester-13-eicose + 0.0001 cholesterol-ester-13-octade + 0.0001 cholesterol-ester-15-tetra + 0.0041 cholesterol-ester-4,7,10,13,16,19-doco + 0.0001 cholesterol-ester-4,7,10,13,16-docosa + 0.0071 cholesterol-ester-5,8,11,14,17-eico + 0.0001 cholesterol-ester-5,8,11-eico + 0.0001 cholesterol-ester-5-tetra + 0.0001 cholesterol-ester-6,9,12,15,18,21-tetra + 0.0001 cholesterol-ester-6,9,12,15,18-tetraco + 0.0001 cholesterol-ester-6,9,12,15-octa + 0.0001 cholesterol-ester-6,9-octa + 0.0001 cholesterol-ester-7,10,13,16,19-docosa + 0.0001 cholesterol-ester-7,10,13,16-docosa + 0.0406 cholesterol-ester-7-hexa + 0.0001 cholesterol-ester-7-octade + 0.0001 cholesterol-ester-7-tetrade + 0.0001 cholesterol-ester-8,11,14,17-eico + 0.0001 cholesterol-ester-8,11-eico + 0.0001 cholesterol-ester-9,12,15,18,21-tetra + 0.0001 cholesterol-ester-9,12,15,18-tetraco + 0.0001 cholesterol-ester-9-eicose + 0.0001 cholesterol-ester-9-heptade + 0.0001 cholesterol-ester-9-octa + 0.0001 cholesterol-ester-9-tetrade + 0.0518 cholesterol-ester-arach + 0.0001 cholesterol-ester-cis-vac + 0.005 cholesterol-ester-dihomo-gamma + 0.0001 cholesterol-ester-docosa + 0.0001 cholesterol-ester-eico + 0.0001 cholesterol-ester-gamma-lin + 0.0001 cholesterol-ester-heneico + 0.0001 cholesterol-ester-hepta + 0.0001 cholesterol-ester-hexacosa + 0.0001 cholesterol-ester-hexecose + 0.0001 cholesterol-ester-laur + 0.5254 cholesterol-ester-lin + 0.0061 cholesterol-ester-linolen + 0.0081 cholesterol-ester-myrist + 0.0001 cholesterol-ester-nanode + 0.1958 cholesterol-ester-ol + 0.138 cholesterol-ester-palm + 0.0001 cholesterol-ester-palmn + 0.0001 cholesterol-ester-penta + 0.0132 cholesterol-ester-stea + 0.0001 cholesterol-ester-tetraco + 0.0001 cholesterol-ester-trico + 0.0001 cholesterol-ester-tridec in the lysosome. HMR_3537, no gene assigned.

Glycosphingolipid biosynthesis-globo series
- globoside + UDP-galactose -> galactosylgloboside + UDP in the cytosol. HMR 0809 (EC 2.4.1.-), no gene assigned.

Glycosphingolipid biosynthesis-lacto and neolacto series
- nLc7Cer + UDP-galactose -> nLc8Cer + UDP in the cytosol. HMR_0892 (EC 2.4.1.-), no gene assigned.

Glycosphingolipid metabolism
- GM2 + GM2A -> GM2A-GM2 in the lysosome. HMR 0835, encoded by GM2A.

Glycosylphosphatidylinositol (GPI)-anchor biosynthesis
- 6-(alpha-D-glucosaminyl)-1-phosphatidyl-1D-myo-inositol + palmitoyl-CoA -> CoA + glucosaminyl-acylphosphatidylinositol in the cytosol. HMR_8381 (EC 2.3.-.-), encoded by ENSG00000184886.
- 6-(alpha-D-glucosaminyl)-1-phosphatidyl-1D-myo-inositol + palmitoyl-CoA -> CoA + glucosaminyl-acylphosphatidylinositol in the endoplasmic reticulum. HMR_7187 (EC 2.3.-.-), encoded by ENSG00000184886.

Chondroitin / heparan sulfate biosynthesis
- chondroitin sulfate A (GalNAc4S-GlcA) and B (IdoA2S-GalNAc4S), precursor 3 -> chondroitin sulfate B (IdoA2S-GalNAc4S), precursor 4 in the Golgi apparatus. HMR_7497, no gene assigned.

Keratan sulfate degradation
- core 6 + H2O -> N-acetylglucosamine + Tn-antigen in the lysosome. HMR_7468, no gene assigned.

Pantothenate and CoA biosynthesis
- [ACP] + H2O -> apo-[ACP] + phosphopantetheine in the cytosol. HMR_4498 (EC 3.1.4.14), no gene assigned.

Biotin metabolism
- apoC-lys + H2O -> m00185c + biocytin in the cytosol. HMR_7671 (EC 3.4.-.-), no gene assigned.
- m00185c + lysine -> apoC-lys + H2O in the cytosol. HMR_7669, no gene assigned.

Ascorbate and aldarate metabolism
- dehydroascorbic acid + H+ + NADPH -> ascorbate + NADP+ in the cytosol. HMR_6396, encoded by GLRX2 or GLRX.

Porphyrin metabolism
- H2O + uroporphyrinogen I -> hydroxymethylbilane in the cytosol. HMR 4771, no gene assigned.
- hydroxymethylbilane -> H2O + uroporphyrinogen I in the cytosol. (reversible), no gene assigned.

Vitamin B12 metabolism
- 2 aquacob(III)alamin + H+ + NADH -> 2 cob(II)alamin + 2 H2O + NAD+ in the cytosol. HMR_8613, no gene assigned.

Vitamin D metabolism
- provitamin D3 -> vitamin D3 in the cytosol. HMR 2114, no gene assigned.

Isolated
- [phosphorylase A] + 4 H2O -> 2 [phosphorylase B] + 4 Pi in the cytosol. HMR_9489 (EC 3.1.3.17), no gene assigned.
- [myosin light chain]-phosphate + H2O -> m00190c + Pi in the cytosol. HMR_9494 (EC 3.1.3.53), no gene assigned.

Transport, Golgi to lysosome
- L-serine [Golgi apparatus] -> L-serine [lysosome]. HMR 7432, no gene assigned.
- L-serine [lysosome] -> L-serine [Golgi apparatus]. (reversible), no gene assigned.

Artificial reactions
- NADP+ [cytosol] + NADPH [nucleus] -> NADP+ [nucleus] + NADPH [cytosol]. HMR_9725, no gene assigned.
- NADP+ [nucleus] + NADPH [cytosol] -> NADP+ [cytosol] + NADPH [nucleus]. (reversible), no gene assigned.